One subsystem of bin16.mdl (vicru93/Community-scale-metabolic-modelling-in-AD), a genome-scale metabolic model of an organism or community that the file does not name: 16 reactions and 14 genes.
The model file names no subsystems; reactions are grouped by the subsystem or pathway that their identifiers have in BiGG, VMH, KEGG or MetaCyc, so a group may be only a fragment of its pathway.

reaction | equation | compartment | EC | gene rule | PMID
(1S,2R)-1-C-(indol-3-yl)glycerol 3-phosphate D-glyceraldehyde-3-phosphate-lyase | Indoleglycerol phosphate <=> Glyceraldehyde3-phosphate + indol | cytosol | 4.1.2.8, 4.2.1.20 | bin16_IDBA_re-assembly_contigs.fa_assembly.RAST.CDS.1187 and bin16_IDBA_re-assembly_contigs.fa_assembly.RAST.CDS.1187_mRNA | -
L-serine hydro-lyase (adding indole; L-tryptophan-forming) | L-Serine + indol => H2O + L-Tryptophan | cytosol | 4.2.1.122, 4.2.1.20 | bin16_IDBA_re-assembly_contigs.fa_assembly.RAST.CDS.1187 and bin16_IDBA_re-assembly_contigs.fa_assembly.RAST.CDS.1187_mRNA | -
ATP:shikimate 3-phosphotransferase | ATP + Shikimate => ADP + H+ + 3-phosphoshikimate | cytosol | 2.7.1.71 | bin16_IDBA_re-assembly_contigs.fa_assembly.RAST.CDS.835 and bin16_IDBA_re-assembly_contigs.fa_assembly.RAST.CDS.835_mRNA | -
Phosphoenolpyruvate:3-phosphoshikimate 5-O-(1-carboxyvinyl)-transferase | Phosphoenolpyruvate + 3-phosphoshikimate <=> Phosphate + 5-O--1-Carboxyvinyl-3-phosphoshikimate | cytosol | 2.5.1.19 | bin16_IDBA_re-assembly_contigs.fa_assembly.RAST.CDS.833_mRNA and bin16_IDBA_re-assembly_contigs.fa_assembly.RAST.CDS.833 | -
5-O-(1-Carboxyvinyl)-3-phosphoshikimate phosphate-lyase (chorismate-forming) | 5-O--1-Carboxyvinyl-3-phosphoshikimate => Phosphate + Chorismate | cytosol | 4.2.3.5 | bin16_IDBA_re-assembly_contigs.fa_assembly.RAST.CDS.834 and bin16_IDBA_re-assembly_contigs.fa_assembly.RAST.CDS.834_mRNA | -
Chorismate pyruvatemutase | Chorismate => Prephenate | cytosol | 5.4.99.5 | - | -
Prephenate:NAD+ oxidoreductase(decarboxylating) | NAD + Prephenate => NADH + CO2 + p-hydroxyphenylpyruvate | cytosol | 1.3.1.12 | bin16_IDBA_re-assembly_contigs.fa_assembly.RAST.CDS.833_mRNA and bin16_IDBA_re-assembly_contigs.fa_assembly.RAST.CDS.833 | -
L-arogenate:2-oxoglutarate aminotransferase | Oxaloacetate + Pretyrosine <=> L-Aspartate + Prephenate | cytosol | 2.6.1.57, 2.6.1.78 | bin16_IDBA_re-assembly_contigs.fa_assembly.RAST.CDS.2120 and bin16_IDBA_re-assembly_contigs.fa_assembly.RAST.CDS.1138 | -
Shikimate:NADP+ 3-oxidoreductase | NADP + Shikimate <=> NADPH + H+ + 3-Dehydroshikimate | cytosol | 1.1.1.282, 1.1.1.25 | bin16_IDBA_re-assembly_contigs.fa_assembly.RAST.CDS.1045_mRNA and bin16_IDBA_re-assembly_contigs.fa_assembly.RAST.CDS.1045 | -
shikimate:NAD+ 3-oxidoreductase | NAD + Shikimate <=> NADH + H+ + 3-Dehydroshikimate | cytosol | 1.1.1.-, 1.1.1.282 | bin16_IDBA_re-assembly_contigs.fa_assembly.RAST.CDS.1045_mRNA and bin16_IDBA_re-assembly_contigs.fa_assembly.RAST.CDS.1045 | -
L-quinate:NAD+ 3-oxidoreductase | NAD + Quinate <=> NADH + H+ + 5-Dehydroquinate | cytosol | 1.1.1.282, 1.1.1.24 | bin16_IDBA_re-assembly_contigs.fa_assembly.RAST.CDS.1045_mRNA and bin16_IDBA_re-assembly_contigs.fa_assembly.RAST.CDS.1045 | -
3-Dehydroquinate hydro-lyase | 5-Dehydroquinate => H2O + 3-Dehydroshikimate | cytosol | 4.2.1.10 | bin16_IDBA_re-assembly_contigs.fa_assembly.RAST.CDS.1535_mRNA and bin16_IDBA_re-assembly_contigs.fa_assembly.RAST.CDS.1535 | -
L-quinate:NADP+ 3-oxidoreductase | NADP + Quinate <=> NADPH + H+ + 5-Dehydroquinate | cytosol | 1.1.1.282 | bin16_IDBA_re-assembly_contigs.fa_assembly.RAST.CDS.1045_mRNA and bin16_IDBA_re-assembly_contigs.fa_assembly.RAST.CDS.1045 | -
L-arogenate hydro-lyase (decarboxylating; L-phenylalanine-forming) | H+ + Pretyrosine => H2O + CO2 + L-Phenylalanine | cytosol | 4.2.1.91, 4.2.1.51 | - | -
Phosphoenolpyruvate:D-erythrose-4-phosphate C-(1-carboxyvinyl)transferase (phosphate hydrolysing, 2-carboxy-2-oxoethyl-forming) | H2O + Phosphoenolpyruvate + D-Erythrose4-phosphate => Phosphate + DAHP | cytosol | 4.1.2.15, 2.5.1.54 | - | -
2-Dehydro-3-deoxy-D-arabino-heptonate 7-phosphate phosphate-lyase (cyclyzing) | DAHP => Phosphate + 5-Dehydroquinate | cytosol | 4.2.3.4 | - | -

Subsystem: Phenylalanine, tyrosine and tryptophan biosynthesis